EMBL GEMs Succiniclasticum ruminis DSM 9236: Inorganic Ion Transport and Metabolism
Organism: Succiniclasticum ruminis DSM 9236
12 reactions and 11 genes.
The model file names no subsystems; reactions are grouped by the subsystem or pathway that their identifiers have in BiGG, VMH, KEGG or MetaCyc, so a group may be only a fragment of its pathway.

- Calcium [cytosol] + Sodium [periplasm] <=> Sodium [cytosol] + Calcium [periplasm]. Calcium / sodium antiporter (1:1), encoded by WP_093913237.1.
- Cadmium [periplasm] => Cadmium [cytosol]. Cadmium (+2) transport in via permease (no H+), no gene assigned.
- H+ [cytosol] + 2 Chloride [periplasm] => 2 Chloride [cytosol] + H+ [periplasm]. Chloride transport out via proton antiport (2:1) (periplasm), encoded by WP_093913958.1.
- ATP [cytosol] + Cu2+ [cytosol] + H2O [cytosol] => ADP [cytosol] + H+ [cytosol] + Phosphate [cytosol] + Cu2+ [periplasm]. Copper (Cu+2) ABC transporter (periplasm) (EC 3.6.3.4), encoded by WP_093912265.1.
- Enterochelin + 3 H2O => 3 2,3-dihydroxybenzoylserine + 3 H+ in the cytosol. Enterochelin Esterase (EC 3.1.1), no gene assigned.
- H+ [periplasm] + Potassium [periplasm] => H+ [cytosol] + Potassium [cytosol]. Potassium transport in via proton symport (periplasm), encoded by WP_093914314.1 or WP_093914371.1.
- ATP [cytosol] + H2O [cytosol] + Magnesium [periplasm] => ADP [cytosol] + H+ [cytosol] + Magnesium [cytosol] + Phosphate [cytosol]. Magnesium (Mg+2) ABC transporter (ubtake, periplasm) (EC 3.6.3.2), encoded by WP_093912845.1 or WP_093914125.1.
- ATP [cytosol] + H2O [cytosol] + Mn2+ [periplasm] => ADP [cytosol] + H+ [cytosol] + Mn2+ [cytosol] + Phosphate [cytosol]. Manganese Mn2 transport via ABC system periplasm (EC 3.6.3.35), encoded by WP_093913024.1 and WP_093913025.1 and WP_093913060.1.
- Ammonium [periplasm] <=> Ammonium [cytosol]. Ammonia reversible transport (periplasm), spontaneous (no gene).
- H+ [periplasm] + Phosphate [periplasm] <=> H+ [cytosol] + Phosphate [cytosol]. Phosphate reversible transport via symport (periplasm), no gene assigned.
- ATP [cytosol] + H2O [cytosol] + Zinc [cytosol] => ADP [cytosol] + H+ [cytosol] + Phosphate [cytosol] + Zinc [periplasm]. Zinc (Zn+2) ABC transporter, efflux (periplasm) (EC 3.6.3.5), encoded by WP_093913336.1.
- ATP [cytosol] + H2O [cytosol] + Zinc [periplasm] => ADP [cytosol] + H+ [cytosol] + Phosphate [cytosol] + Zinc [cytosol]. Zinc (Zn+2) transport via ABC system (periplasm) (EC 3.6.3.5), encoded by WP_093913024.1 and WP_093913025.1 and WP_093913060.1.